Cardiolipin Biosynthesis CL(18:1(11Z)/20:0/20:4(5Z,8Z,11Z,14Z)/20:4(8Z,11Z,14Z,17Z)) (SMP0099671, PW100694)

Organism: Drosophila melanogaster
Category: Metabolic

Description:
Cardiolipin (CL) is an important component of the inner mitochondrial membrane where it constitutes about 20% of the total lipid composition. It is essential for the optimal function of numerous enzymes that are involved in mitochondrial energy metabolism (Wikipedia). Cardiolipin biosynthesis occurs mainly in the mitochondria, but there also exists an alternative synthesis route for CDP-diacylglycerol that takes place in the endoplasmic reticulum. This second route may supplement this pathway. All membrane-localized enzymes are coloured dark green in the image. First, dihydroxyacetone phosphate (or glycerone phosphate) from glycolysis is used by the cytosolic enzyme glycerol-3-phosphate dehydrogenase [NAD(+)] to synthesize sn-glycerol 3-phosphate. Second, the mitochondrial outer membrane enzyme glycerol-3-phosphate acyltransferase esterifies an acyl-group to the sn-1 position of sn-glycerol 3-phosphate to form 1-acyl-sn-glycerol 3-phosphate (lysophosphatidic acid or LPA). Third, the enzyme 1-acyl-sn-glycerol-3-phosphate acyltransferase converts LPA into phosphatidic acid (PA or 1,2-diacyl-sn-glycerol 3-phosphate) by esterifying an acyl-group to the sn-2 position of the glycerol backbone. PA is then transferred to the inner mitochondrial membrane to continue cardiolipin synthesis. Fourth, magnesium-dependent phosphatidate cytidylyltransferase catalyzes the conversion of PA into CDP-diacylglycerol. Fifth, CDP-diacylglycerol--glycerol-3-phosphate 3-phosphatidyltransferase synthesizes phosphatidylglycerophosphate (PGP). Sixth, phosphatidylglycerophosphatase and protein-tyrosine phosphatase dephosphorylates PGP to form phosphatidylglycerol (PG). Last, cardiolipin synthase catalyzes the synthesis of cardiolipin by transferring a phosphatidyl group from a second CDP-diacylglycerol to PG. It requires a divalent metal cation cofactor.

Steps:
1. NADH + Dihydroxyacetone phosphate + Hydrogen Ion => NAD + Glycerol 3-phosphate; catalysed by Glycerol-3-phosphate dehydrogenase [NAD(+)], cytoplasmic (Gpdh)
2. Glycerol 3-phosphate + cis-Vaccenoyl-CoA => Coenzyme A + LPA(18:1(11Z)/0:0); catalysed by BcDNA.GH07066 (mino)
3. Eicosanoyl-CoA + LPA(18:1(11Z)/0:0) => Coenzyme A + PA(18:1(11Z)/20:0); catalysed by 1-acyl-sn-glycerol-3-phosphate acyltransferase (Agpat1)
4. Transport: PA(18:1(11Z)/20:0) [Mitochondrial Outer Membrane] => PA(18:1(11Z)/20:0) [Mitochondrial Inner Membrane]
5. Cytidine triphosphate + PA(18:1(11Z)/20:0) => Pyrophosphate + CDP-DG(18:1(11Z)/20:0); catalysed by Phosphatidate cytidylyltransferase (CdsA-RA); EC 2.7.7.41
6. CDP-DG(18:1(11Z)/20:0) + Glycerol 3-phosphate => Cytidine monophosphate + PGP(18:1(11Z)/20:0); catalysed by CDP-diacylglycerol--glycerol-3-phosphate 3-phosphatidyltransferase (PL D); EC 2.7.8.5
7. Water + PGP(18:1(11Z)/20:0) => PG(18:1(11Z)/20:0) + Phosphate; catalysed by Phosphatidylglycerophosphatase and protein-tyrosine phosphatase 1 (PTPMT1)
8. PG(18:1(11Z)/20:0) + CDP-DG(20:4(5Z,8Z,11Z,14Z)/20:4(8Z,11Z,14Z,17Z)) => CL(18:1(11Z)/20:0/20:4(5Z,8Z,11Z,14Z)/20:4(8Z,11Z,14Z,17Z)) + Cytidine monophosphate; catalysed by Probable cardiolipin synthase (CMP-forming) (CLS)

Linked pathways:
Glycolysis via Dihydroxyacetone phosphate

Proteins:
Phosphatidate cytidylyltransferase (CdsA-RA, B6IDT4); BcDNA.GH07066 (mino, Q9Y137); 1-acyl-sn-glycerol-3-phosphate acyltransferase (Agpat1, Q9VYJ4); Glycerol-3-phosphate dehydrogenase [NAD(+)], cytoplasmic (Gpdh, Q9VML0); CDP-diacylglycerol--glycerol-3-phosphate 3-phosphatidyltransferase (PL D, Q9VE36); Phosphatidylglycerophosphatase and protein-tyrosine phosphatase 1 (PTPMT1, Q9VCI6); Probable cardiolipin synthase (CMP-forming) (CLS, Q9VBN4)

Metabolites:
CDP-DG(18:1(11Z)/20:0); CDP-DG(20:4(5Z,8Z,11Z,14Z)/20:4(8Z,11Z,14Z,17Z)); CL(18:1(11Z)/20:0/20:4(5Z,8Z,11Z,14Z)/20:4(8Z,11Z,14Z,17Z)); Coenzyme A; Cytidine monophosphate; Cytidine triphosphate; Dihydroxyacetone phosphate; Eicosanoyl-CoA; Glycerol 3-phosphate; Hydrogen Ion; LPA(18:1(11Z)/0:0); NAD; NADH; PA(18:1(11Z)/20:0); PG(18:1(11Z)/20:0); PGP(18:1(11Z)/20:0); Phosphate; Pyrophosphate; Water; cis-Vaccenoyl-CoA